One subsystem of 1017.4 (emmamglass/Bacterial_Pathogens_GENRE_Database), a genome-scale metabolic model of Capnocytophaga gingivalis: 13 reactions and 15 genes.
The model file names no subsystems; reactions are grouped by the subsystem or pathway that their identifiers have in BiGG, VMH, KEGG or MetaCyc, so a group may be only a fragment of its pathway.
The model names genes by KEGG entries, such as hgn:E6W36_08880. These are probably homologs, not this organism's own genes.

reaction | equation | compartment | EC | gene rule | PMID
2-Oxosuccinamate amidohydrolase | 2-Oxosuccinamate + H2O <=> NH3 + Oxaloacetate | cytosol | 3.5.1.-, 3.5.1.3 | hgn:E6W36_08880 | -
2-oxoglutarate-glutamate aminotransferase | 2-Oxoglutarate + L-Aspartate <=> L-Glutamate + Oxaloacetate | cytosol | 2.6.1.1 | cgh:CGC50_03780 | -
Glucosamine--Fructose-6-Phosphate Aminotransferase (Isomerizing) | L-Glutamine + D-fructose-6-phosphate <=> D-Glucosamine phosphate + L-Glutamate | cytosol | 2.6.1.16 | cgh:CGC50_08240 | -
Glutamate Dehydrogenase 2 | H2O + NADP + L-Glutamate <=> NADPH + NH3 + 2-Oxoglutarate + H+ | cytosol | 1.4.1.3, 1.4.1.4 | cgh:CGC50_06145 | -
2-Oxoglutaramate amidohydrolase | 2-Oxoglutaramate + H2O <=> NH3 + 2-Oxoglutarate | cytosol | 3.5.1.-, 3.5.1.111, 3.5.1.3 | hgn:E6W36_08880 | -
Glutamate-Ammonia Ligase | ATP + NH3 + L-Glutamate => ADP + Phosphate + L-Glutamine + H+ | cytosol | 6.3.1.2 | cgh:CGC50_06695 | -
GLUN | H2O + L-Glutamine => NH3 + L-Glutamate | cytosol | 3.5.1.2, 3.5.1.38, 6.3.5.4 | cgh:CGC50_09640 or haxi:HAALTHF_04080n or cgh:CGC50_09670 or cgh:CGC50_04215 | -
Succinate-Semialdehyde Dehydrogenase (Nad(P)+) | 4-Oxobutanoate + H2O + NADP <=> NADPH + Succinate + 2 H+ | cytosol | 1.2.1.16, 1.2.1.79 | cgh:CGC50_13225 | -
Succinate-semialdehyde dehydrogenase | H2O + NAD + 4-Oxobutanoate <=> NADH + Succinate + 2 H+ | cytosol | 1.2.1.16, 1.2.1.24 | cgh:CGC50_13225 | -
L-Aspartate ammonia-lyase | L-Aspartate <=> NH3 + Fumarate | cytosol | 3.5.1.38, 4.3.1.1 | cgh:CGC50_08325 | -
L-ASPARTATE-OXIDASE-RXN | H2O + O2 + L-Aspartate => Oxaloacetate + NH3 + H2O2 | cytosol | 1.4.3.16, 1.4.3.2 | bmar:HF888_04850 | -
L-Aspartate:ammonia ligase (AMP-forming) | ATP + NH3 + L-Aspartate => L-Asparagine + PPi + AMP + 2 H+ | cytosol | 6.3.1.1, 6.3.5.4 | cgh:CGC50_08260 | -
ASNN | H2O + L-Asparagine => NH3 + L-Aspartate | cytosol | 3.5.1.1, 3.5.1.38 | cgh:CGC50_00470 or cgh:CGC50_13590 | -

Genes: cgh:CGC50_09640, haxi:HAALTHF_04080n, cgh:CGC50_09670, cgh:CGC50_04215, cgh:CGC50_08325, cgh:CGC50_08240, bmar:HF888_04850, hgn:E6W36_08880, cgh:CGC50_08260, cgh:CGC50_00470, cgh:CGC50_13590, cgh:CGC50_13225, cgh:CGC50_03780, cgh:CGC50_06145, cgh:CGC50_06695

Subsystem: Alanine, aspartate and glutamate metabolism